One subsystem of SRR9220460.asm1 (Gibbons-Lab/2021_microbiome_course_data), a genome-scale metabolic model of an organism or community that the file does not name: 10 reactions and 9 genes.
The model file names no subsystems; reactions are grouped by the subsystem or pathway that their identifiers have in BiGG, VMH, KEGG or MetaCyc, so a group may be only a fragment of its pathway.

1. Murein D,D-carboxypeptidase (murein5p3p) (periplasm), EC 3.4.16.4
   H2O + Two linked disacharide pentapeptide and tripeptide murein units (uncrosslinked, middle of chain) => D-Alanine + Two linked disacharide tetrapeptide and tripeptide murein units (uncrosslinked, middle of chain)  (periplasm)
   Genes: k141_301_33

2. Murein polymerizing transglycosylase
   2 Undecaprenyl-diphospho-N-acetylmuramoyl-(N-acetylglucosamine)-L-ala-D-glu-meso-2,6-diaminopimeloyl-D-ala-D-ala [cytosol] => 2 H+ [cytosol] + Two linked disacharide pentapeptide murein units (uncrosslinked, middle of chain) [periplasm] + 2 Undecaprenyl diphosphate [cytosol]
   Genes: k141_193_36 or k141_193_39 or k141_286_9 or k141_316_28 or (k141_286_9 and k141_316_28)

3. Murein crosslinking transpeptidase 1A:(A2pm->D-ala) (periplasm)
   Two linked disacharide pentapeptide murein units (uncrosslinked, middle of chain) => D-Alanine + Two disacharide linked murein units, pentapeptide crosslinked tetrapeptide (A2pm->D-ala) (middle of chain)  (periplasm)
   Genes: k141_193_35 or k141_286_9 or k141_406_6 or k141_435_16 or k141_52_16 or (k141_193_35 and k141_286_9 and k141_435_16)

4. Murein D,D-carboxypeptidase (murein5px4p) (periplasm), EC 3.4.16.4
   H2O + Two disacharide linked murein units, pentapeptide crosslinked tetrapeptide (A2pm->D-ala) (middle of chain) => D-Alanine + Two disacharide linked murein units, tetrapeptide corsslinked tetrapeptide (A2pm->D-ala) (middle of chain)  (periplasm)
   Genes: k141_301_33

5. Murein crosslinking transpeptidase 1B:(A2pm->A2pm) (periplasm)
   Two linked disacharide pentapeptide murein units (uncrosslinked, middle of chain) => D-Alanyl-D-alanine + Two disacharide linked murein units, pentapeptide corsslinked tripeptide (A2pm->A2pm) (middle of chain)  (periplasm)
   Genes: k141_286_9 or k141_435_16 or k141_52_16

6. Murein D,D-carboxypeptidase (murein5p5p) (periplasm), EC 3.4.16.4
   H2O + Two linked disacharide pentapeptide murein units (uncrosslinked, middle of chain) => D-Alanine + Two linked disacharide pentapeptide and tetrapeptide murein units (uncrosslinked, middle of chain)  (periplasm)
   Genes: k141_301_33

7. Murein D,D-carboxypeptidase (murein5p4p) (periplasm), EC 3.4.16.4
   H2O + Two linked disacharide pentapeptide and tetrapeptide murein units (uncrosslinked, middle of chain) => D-Alanine + Two linked disacharide tetrapeptide murein units (uncrosslinked, middle of chain)  (periplasm)
   Genes: k141_301_33

8. Murein polymerizing transglycosylase 2 (three linked units)
   Two linked disacharide pentapeptide murein units (uncrosslinked, middle of chain) [periplasm] + Undecaprenyl-diphospho-N-acetylmuramoyl-(N-acetylglucosamine)-L-ala-D-glu-meso-2,6-diaminopimeloyl-D-ala-D-ala [cytosol] => H+ [cytosol] + Three linked disacharide pentapeptide murein units (uncrosslinked, middle of chain) [periplasm] + Undecaprenyl diphosphate [cytosol]
   Genes: k141_193_39 or k141_286_9 or k141_316_28 or (k141_286_9 and k141_316_28)

9. Murein crosslinking transpeptidase 1A:(A2pm->D-ala) (periplasm)
   Three linked disacharide pentapeptide murein units (uncrosslinked, middle of chain) => 2 D-Alanine + Three disacharide linked murein units (pentapeptide crosslinked tetrapeptide (A2pm->D-ala) tetrapeptide corsslinked tetrapeptide (A2pm->D-ala)) (middle of chain)  (periplasm)
   Genes: k141_193_35 or k141_286_9 or k141_406_6 or k141_435_16 or k141_52_16 or (k141_193_35 and k141_286_9 and k141_435_16)

10. Murein D,D-carboxypeptidase (murein5px4px4p) (periplasm), EC 3.4.16.4
   H2O + Three disacharide linked murein units (pentapeptide crosslinked tetrapeptide (A2pm->D-ala) tetrapeptide corsslinked tetrapeptide (A2pm->D-ala)) (middle of chain) => D-Alanine + Three disacharide linked murein units (tetrapeptide crosslinked tetrapeptide (A2pm->D-ala) & tetrapeptide corsslinked tetrapeptide (A2pm->D-ala)) (middle of chain)  (periplasm)
   Genes: k141_301_33

Genes: k141_193_35, k141_286_9, k141_406_6, k141_435_16, k141_52_16, k141_301_33, k141_193_36, k141_193_39, k141_316_28

Subsystem: Murein Biosynthesis